Mycolic acid biosynthesis - Peribacillus sp. JNUCC41
KEGG pathway perj00074
Organism: Peribacillus sp. JNUCC41 (Prokaryotes > Bacteria > Bacilli > Peribacillus)
Projected from a reference pathway through KEGG orthologs, so not all of it need apply to this organism.
Class: Metabolism > Lipid metabolism

Mycolic acids are alpha-alkyl, beta-hydroxy long-chain fatty acids, which are essential components of the cell walls of mycobacteria and related bacteria such as Nocardia and Rhodococcus. The structures of mycolic acids are composed of a meromycolic chain and an alpha-branch. Functional groups and carbon chain lengths vary depending on the genus, species and strain levels of bacteria. Corynebacteria also synthesize mycolic acids, called corynomycolic acids, which are shorter and less modified than mycobacterial mycolic acids. In mycobacteria, the biosynthetic pathway starts with de novo synthesis and elongation of fatty acids by FAS I and FAS II, respectively. FAS II products undergo further elongation, desaturation and modification to produce meromycolic acids, while carboxylation of very-long-chain acyl-CoA further elongated by FAS I yields carboxyacyl-CoA (alpha-branch). Mycolic beta-ketoester formed by condensation of the activated meromycolic chain and the carboxylated acyl chain, upon reduction, leads to the mature mycolate, TMM (trehalose monomycolate). Mycolyltransferase (Ag85) then catalyzes the transfer of a mycolate from TMM to the cell wall arabinogalactan and to other TMMs to form mAGP and TDM (trehalose dimycolate), respectively.

Reactions:
* Malonyl-CoA + Acyl-carrier protein => Malonyl-[acyl-carrier protein]. Malonyl-CoA + Acyl-carrier protein <=> CoA + Malonyl-[acyl-carrier protein] (R01626, EC 2.3.1.39). Catalysed by [acyl-carrier-protein] S-malonyltransferase: fabD (JNUCC41_16810).
* Apo-[acyl-carrier protein] => Acyl-carrier protein. CoA + Apo-[acyl-carrier protein] <=> Adenosine 3',5'-bisphosphate + Acyl-carrier protein (R01625, EC 2.7.8.7). Catalysed by holo-[acyl-carrier protein] synthase: JNUCC41_10385.

Compounds on the reference map, across all species:
Acetyl-CoA; D-Glucose; Malonyl-CoA; Acyl-carrier protein; alpha,alpha-Trehalose; Malonyl-[acyl-carrier protein]; Long-chain acyl-CoA; Apo-[acyl-carrier protein]; Long-chain acyl-[acyl-carrier protein]; Very-long-chain acyl-CoA; Glucose monomycolate; Very-long-chain alpha-carboxyacyl-CoA; Long-chain 3-oxoacyl-[acyl-carrier protein]; Long-chain (3R)-3-hydroxyacyl-[acyl-carrier protein]; Long-chain trans-2-enoyl-[acyl-carrier protein]; Very-long-chain acyl-[acyl-carrier protein]; Very-long-chain 3-oxoacyl-[acyl-carrier protein]; Very-long-chain (3R)-3-hydroxyacyl-[acyl-carrier protein]; Very-long-chain trans-2-enoyl-[acyl-carrier protein]; Ultra-long-chain mono-unsaturated acyl-[acyl-carrier protein]; Ultra-long-chain mono-unsaturated 3-oxo-fatty acyl-[acyl-carrier protein]; Ultra-long-chain mono-unsaturated (3R)-3-hydroxyacyl-[acyl-carrier protein]; Ultra-long-chain mono-unsaturated trans-2-enoyl-[acyl-carrier protein]; Ultra-long-chain di-unsaturated acyl-[acyl-carrier protein]; Ultra-long-chain di-unsaturated 3-oxo-fatty acyl-[acyl-carrier protein]; Ultra-long-chain di-unsaturated (3R)-3-hydroxyacyl-[acyl-carrier protein]; Ultra-long-chain di-unsaturated trans-2-enoyl-[acyl-carrier protein]; Meromycolic acid; Meromycoloyl-[acp Pks13]; Trehalose mycolic-beta-ketoester; Trehalose monomycolate; Trehalose dimycolate; Mycolic acid; mAGP

Related pathways:
* Fatty acid biosynthesis; Starch and sucrose metabolism
